Pathway: Acarbose and validamycin biosynthesis - Aeromonas sp. ASNIH3
KEGG pathway aea00525
Organism: Aeromonas sp. ASNIH3 (Prokaryotes > Bacteria > other Gammaproteobacteria > Aeromonas)
Projected from a reference pathway through KEGG orthologs, so not all of it need apply to this organism.
Class: Metabolism > Biosynthesis of other secondary metabolites

[Reactions]
* D-Glucose 1-phosphate => dTDP-glucose. dTTP + D-Glucose 1-phosphate <=> Diphosphate + dTDP-glucose (R02328, EC 2.7.7.24). Catalysed by glucose-1-phosphate thymidylyltransferase: rfbA (C2U39_14470).
* dTDP-glucose => dTDP-4-oxo-6-deoxy-D-glucose. dTDP-glucose <=> dTDP-4-oxo-6-deoxy-D-glucose + H2O (R06513, EC 4.2.1.46). Catalysed by dTDP-glucose 4,6-dehydratase: rfbB (C2U39_14475).
